O_786 (SysBioChalmers/EnzymeConstrained_humanModels): Oxidative phosphorylation
Organism: Homo sapiens
9 reactions and 100 genes.

1. HMR_3975, EC 3.6.1.1
   H2O + PPi → H+ + 2 Pi  (endoplasmic reticulum)
   Genes: LHPP or PPA2 or PRUNE1 or PPA1
   Evidence: PMID 10542310, 16300924

2. HMR_3977, EC 3.6.1.1
   H2O + PPi → H+ + 2 Pi  (cytosol)
   Genes: LHPP or PPA2 or PRUNE1 or PPA1
   Evidence: PMID 10542310, 16300924

3. HMR_3979, EC 3.6.1.1
   H2O + PPi → H+ + 2 Pi  (peroxisome)
   Genes: LHPP or PPA2 or PRUNE1 or PPA1
   Evidence: PMID 10542310, 16300924

4. HMR_6911, EC 1.5.5.1
   FADH2 + ubiquinone ⇌ FAD + ubiquinol  (mitochondria)
   Genes: ETFB or ETFA or SDHC or ETFDH

5. HMR_6912, EC 3.6.1.1
   H2O + PPi → H+ + 2 Pi  (mitochondria)
   Genes: LHPP or PPA2 or PRUNE1 or PPA1
   Evidence: PMID 10542310, 16300924

6. HMR_6916, EC 3.6.1.3, 3.6.1.5, 3.6.3.1, 3.6.3.10, 3.6.3.14, 3.6.3.8, 3.6.3.9, 3.6.4.3, 3.6.4.4, 3.6.4.6, 3.6.4.12, 3.6.4.13
   ADP [mitochondria] + Pi [mitochondria] + 3 H+ [inner mitochondria] → ATP [mitochondria] + 2 H+ [mitochondria] + H2O [mitochondria]
   Genes: ATP5F1D and ATP5F1B and ATP5PB and ATP5F1E and ATP5MC2 and ATP5F1A and ATP5MC3 and ATP5PF and ATP5MJ and ATP5MC1 and ATP5F1C and ATP5MG and ATP5PD and ATP5ME and ATP5MK and MT-ATP6 and MT-ATP8 and ATP5MF and ATP5PO
   Evidence: PMID 2687158

7. HMR_6921, EC 1.6.5.3
   5 H+ [mitochondria] + NADH [mitochondria] + ubiquinone [mitochondria] → NAD+ [mitochondria] + ubiquinol [mitochondria] + 4 H+ [inner mitochondria]
   Genes: NDUFAB1 and NDUFS1 and NDUFB4 and NDUFB2 and NDUFB7 and NDUFC1 and NDUFS8 and NDUFS7 and NDUFB3 and NDUFA8 and NDUFA1 and NDUFA5 and NDUFA10 and NDUFA2 and NDUFB5 and NDUFA9 and NDUFB10 and NDUFS6 and NDUFB11 and NDUFB9 and NDUFC2 and NDUFS2 and NDUFV3 and NDUFS4 and NDUFB6 and NDUFB8 and NDUFV1 and NDUFS5 and NDUFA3 and NDUFA11 and NDUFV2 and NDUFB1 and NDUFA12 and NDUFA6 and NDUFA13 and COXFA4 and MT-ND6 and MT-ND2 and MT-ND5 and MT-ND3 and MT-ND4 and MT-ND1 and MT-ND4L and NDUFS3
   Evidence: PMID 8443209

8. HMR_6918, EC 1.10.2.2
   2 ferricytochrome C [mitochondria] + 2 H+ [mitochondria] + ubiquinol [mitochondria] → 2 ferrocytochrome C [mitochondria] + ubiquinone [mitochondria] + 4 H+ [inner mitochondria]
   Genes: UQCRC1 and UQCR11 and UQCRC2 and UQCRB and UQCRQ and UQCRFS1 and UQCRH and CYC1 and UQCR10 and MT-CYB
   Evidence: PMID 459885

9. CYOOm3i
   4 ferrocytochrome C [mitochondria] + 7.92 H+ [mitochondria] + O2 [mitochondria] → 4 ferricytochrome C [mitochondria] + 1.96 H2O [mitochondria] + 0.02 O2- [mitochondria] + 4 H+ [inner mitochondria]
   Genes: COX6A1 and COX7A2 and COX6B1 and COX7C and COX4I2 and COX4I1 and COX7B and COX5B and COX6A2 and COX6B2 and COX7A1 and COX6C and COX7B2 and COX8A and COX5A and COX8C and MT-CO2 and MT-CO1 and MT-CO3

Genes: LHPP, PPA2, PRUNE1, PPA1, ETFB, ETFA, SDHC, ETFDH, ATP5F1D, ATP5F1B, ATP5PB, ATP5F1E, ATP5MC2, ATP5F1A, ATP5MC3, ATP5PF, ATP5MJ, ATP5MC1, ATP5F1C, ATP5MG, ATP5PD, ATP5ME, ATP5MK, MT-ATP6, MT-ATP8, ATP5MF, ATP5PO, UQCRC1, UQCR11, UQCRC2, UQCRB, UQCRQ, UQCRFS1, UQCRH, CYC1, UQCR10, MT-CYB, NDUFAB1, NDUFS1, NDUFB4, NDUFB2, NDUFB7, NDUFC1, NDUFS8, NDUFS7, NDUFB3, NDUFA8, NDUFA1, NDUFA5, NDUFA10, NDUFA2, NDUFB5, NDUFA9, NDUFB10, NDUFS6, NDUFB11, NDUFB9, NDUFC2, NDUFS2, NDUFV3, NDUFS4, NDUFB6, NDUFB8, NDUFV1, NDUFS5, NDUFA3, NDUFA11, NDUFV2, NDUFB1, NDUFA12, NDUFA6, NDUFA13, COXFA4, MT-ND6, MT-ND2, MT-ND5, MT-ND3, MT-ND4, MT-ND1, MT-ND4L, NDUFS3, COX6A1, COX7A2, COX6B1, COX7C, COX4I2, COX4I1, COX7B, COX5B, COX6A2, COX6B2, COX7A1, COX6C, COX7B2, COX8A, COX5A, COX8C, MT-CO2, MT-CO1, MT-CO3